# Cardiolipin Biosynthesis CL(14:0/i-16:0/18:0/23:0) (SMP0203604)

Organism: Homo sapiens
Category: Metabolite Pathway / Metabolic

## Summary
Cardiolipin (CL) is an important component of the inner mitochondrial membrane where it constitutes about 20% of the total lipid composition. It is essential for the optimal function of numerous enzymes that are involved in mitochondrial energy metabolism (Wikipedia). Cardiolipin biosynthesis occurs mainly in the mitochondria, but there also exists an alternative synthesis route for CDP-diacylglycerol that takes place in the endoplasmic reticulum. This second route may supplement this pathway. All membrane-localized enzymes are coloured dark green in the image. First, dihydroxyacetone phosphate (or glycerone phosphate) from glycolysis is used by the cytosolic enzyme glycerol-3-phosphate dehydrogenase [NAD(+)] to synthesize sn-glycerol 3-phosphate. Second, the mitochondrial outer membrane enzyme glycerol-3-phosphate acyltransferase esterifies an acyl-group to the sn-1 position of sn-glycerol 3-phosphate to form 1-acyl-sn-glycerol 3-phosphate (lysophosphatidic acid or LPA). Third, the enzyme 1-acyl-sn-glycerol-3-phosphate acyltransferase converts LPA into phosphatidic acid (PA or 1,2-diacyl-sn-glycerol 3-phosphate) by esterifying an acyl-group to the sn-2 position of the glycerol backbone. PA is then transferred to the inner mitochondrial membrane to continue cardiolipin synthesis. Fourth, magnesium-dependent phosphatidate cytidylyltransferase catalyzes the conversion of PA into CDP-diacylglycerol. Fifth, CDP-diacylglycerol--glycerol-3-phosphate 3-phosphatidyltransferase synthesizes phosphatidylglycerophosphate (PGP). Sixth, phosphatidylglycerophosphatase and protein-tyrosine phosphatase dephosphorylates PGP to form phosphatidylglycerol (PG). Last, cardiolipin synthase catalyzes the synthesis of cardiolipin by transferring a phosphatidyl group from a second CDP-diacylglycerol to PG. It requires a divalent metal cation cofactor.

## References
PMID 16678169, PMID 21173190, PMID 22409430, PMID 16460752, PMID 24549054, PMID 7772607, PMID 14702039, PMID 17974005